AGORA2 Acinetobacter lwoffii TG19636: Vitamin B2 metabolism
Organism: Acinetobacter lwoffii TG19636
14 reactions and 19 genes.

reaction | equation | compartment | EC | gene rule | PMID
DB4PS: 3,4-Dihydroxy-2-butanone-4-phosphate synthase | D-ribulose 5-phosphate(2-) => 3,4-dihydroxy-2-butanone 4-phosphate + Formate + H+ | cytosol | 4.1.99.12 | 1221307.3.620_6.peg | -
RBFSa: riboflavin synthase | 4-(1-D-Ribitylamino)-5-aminouracil + 3,4-dihydroxy-2-butanone 4-phosphate => 6,7-Dimethyl-8-(1-D-ribityl)lumazine + 2 H2O + phosphate | cytosol | 2.5.1.9 | 1221307.3.619_8.peg | -
RBFSb: riboflavin synthase | 2 6,7-Dimethyl-8-(1-D-ribityl)lumazine => 4-(1-D-Ribitylamino)-5-aminouracil + Riboflavin | cytosol | 2.5.1.9 | 1221307.3.3291_10.peg | -
RBFK: Riboflavin Kinase | ATP + Riboflavin => ADP + FMN + H+ | cytosol | 2.7.1.26 | 1221307.3.1406_17_19.peg | -
FMNAT: FMN Adenylyltransferase | ATP + FMN + H+ => FAD + Diphosphate | cytosol | 2.7.7.2 | 1221307.3.1406_17_19.peg | -
FMNRx: FMN reductase | FMN + H+ + NADH => Reduced FMN + NAD+ | cytosol | 1.5.1.29 | WP_001239389.1 or WP_005105359.1 or B799_RS0112680 | -
DHPPDA2: diaminohydroxyphosphoribosylaminopryrimidine deaminase (25drapp) | 2,5-Diamino-6-(ribosylamino)-4-(3H)-pyrimidinone 5-phosphate + H2O + H+ => 5-Amino-6-(5-phosphoribosylamino)uracil + Ammonium | cytosol | 3.5.4.26 | 1221307.3.3289_2_5.peg | -
APRAUR: 5-amino-6-(5-phosphoribosylamino)uracil reductase | 5-Amino-6-(5-phosphoribosylamino)uracil + H+ + NADPH => 5-Amino-6-(5-phosphoribitylamino)uracil + NADP+ | cytosol | 1.1.1.193 | 1221307.3.3289_2_5.peg | -
PMDPHT: pyrimidine phosphatase | 5-Amino-6-(5-phosphoribitylamino)uracil + H2O => 4-(1-D-Ribitylamino)-5-aminouracil + phosphate | cytosol | 3.1.3.- | WP_005267166.1 | -
FERO: Ferroxidase | 4 Fe2+ + 4 H+ + O2 => 4 Fe3+ + 2 H2O | cytosol | 1.16.3.1 | B799_RS0103115 | -
GTPCII: GTP cyclohydrolase II | GTP + 3 H2O => 2,5-Diamino-6-hydroxy-4-(5-phosphoribosylamino)-pyrimidine + Formate + 2 H+ + Diphosphate | cytosol | 3.5.4.25 | 1221307.3."2508.peg or 1221307.3.620_6".peg | -
DHPPDA: diaminohydroxyphosphoribosylaminopyrimidine deaminase | 2,5-Diamino-6-hydroxy-4-(5-phosphoribosylamino)-pyrimidine + H2O + H+ => 5-Amino-6-(5-phosphoribosylamino)uracil + Ammonium | cytosol | 3.5.4.26 | (B799_RS0117770 and B799_RS0117770) or (B799_RS0106095 or WP_004728993.1) | -
GTPDPK: GTP diphosphokinase | ATP + GTP => AMP + Guanosine 3-diphosphate 5-triphosphate + H+ | cytosol | 2.7.6.5 | B799_RS0106385 or B799_RS0112985 or WP_004281652.1 | -
NTD5_a: 5-Nucleotidase (dTMP) | H2O + NMN => phosphate + N-Ribosylnicotinamide | cytosol | 3.1.3.35, 3.1.3.5, 3.1.3.89 | B799_RS0101890 | -

Genes: 1221307.3.3289_2_5.peg, 1221307.3.620_6.peg, B799_RS0117770, B799_RS0106095, WP_004728993.1, B799_RS0103115, 1221307.3.1406_17_19.peg, WP_001239389.1, WP_005105359.1, B799_RS0112680, 1221307.3."2508.peg, 1221307.3.620_6".peg, B799_RS0106385, B799_RS0112985, WP_004281652.1, B799_RS0101890, WP_005267166.1, 1221307.3.619_8.peg, 1221307.3.3291_10.peg